YL31 (AGStecher/OMM12-Resource): fatty acid elongation -- saturated
Organism: Flavonifractor plautii
62 reactions and 4 genes.

1. Dodecanoyl-[acyl-carrier protein]:malonyl-CoA C-acyltransferase(decarboxylating, oxoacyl- and enoyl-reducing) (rxn05324_c0), EC 1.3.1.9
   H+ + NADH + (2E)-Dodecenoyl-[acp] → NAD + Dodecanoyl-ACP  (cytosol)
   Genes: QQR05409_1 or QQR05411_1 or QQR05412_1

2. dodecanoyl-[acyl-carrier-protein]:malonyl-[acyl-carrier-protein] C-acyltransferase (decarboxylating) (rxn05345_c0), EC 2.3.1.179, 2.3.1.41
   H+ + Dodecanoyl-ACP + Malonyl-acyl-carrierprotein- → CO2 + 3-oxotetradecanoyl-acp + ACP  (cytosol)
   Genes: QQR05408_1 or QQR05409_1 or QQR05412_1

3. (3R)-3-Hydroxytetradecanoyl-[acyl-carrier-protein]:NADP+ oxidoreductase (rxn05342_c0), EC 2.3.1.85, 2.3.1.86
   NADP + HMA ⇌ H+ + NADPH + 3-oxotetradecanoyl-acp  (cytosol)
   Genes: QQR05409_1 or QQR05412_1

4. (3R)-3-Hydroxybutanoyl-[acyl-carrier-protein] hydro-lyase (rxn05329_c0), EC 4.2.1.59, 4.2.1.58, 4.2.1.60, 4.2.1.61
   (R)-3-Hydroxybutanoyl-[acyl-carrier protein] → H2O + But-2-enoyl-[acyl-carrier protein]  (cytosol)

5. Butyryl-[acyl-carrier protein]:malonyl-CoA C-acyltransferase(decarboxylating, oxoacyl- and enoyl-reducing) (rxn05322_c0), EC 1.3.1.9
   H+ + NADH + But-2-enoyl-[acyl-carrier protein] → NAD + Butyryl-ACP  (cytosol)
   Genes: QQR05409_1 or QQR05411_1 or QQR05412_1

6. butyryl-[acyl-carrier protein]:malonyl-[acyl-carrier-protein] C-acyltransferase (decarboxylating) (rxn05346_c0), EC 2.3.1.179, 2.3.1.41
   H+ + Butyryl-ACP + Malonyl-acyl-carrierprotein- → CO2 + 3-Oxohexanoyl-[acp] + ACP  (cytosol)
   Genes: QQR05408_1 or QQR05409_1 or QQR05412_1

7. (3R)-3-Hydroxyhexanoyl-[acyl-carrier-protein]:NADP+ oxidoreductase (rxn05337_c0), EC 2.3.1.85, 2.3.1.86
   NADP + D-3-Hydroxyhexanoyl-[acp] ⇌ H+ + NADPH + 3-Oxohexanoyl-[acp]  (cytosol)
   Genes: QQR05409_1 or QQR05412_1

8. 3-hydroxyacyl-[acyl-carrier-protein] dehydratase (n-C4:0) (rxn07981_c0), EC 4.2.1.59, 4.2.1.58, 4.2.1.60, 4.2.1.61
   (R)-3-Hydroxyacyl-[acyl-carrier protein] ⇌ H2O + But-2-enoyl-[acyl-carrier protein]  (cytosol)

9. (3R)-3-Hydroxybutanoyl-[acyl-carrier-protein] hydro-lyase (rxn05330_c0), EC 2.3.1.85, 2.3.1.86
   D-3-Hydroxyhexanoyl-[acp] ⇌ H2O + (2E)-Hexenoyl-[acp]  (cytosol)
   Genes: QQR05409_1 or QQR05412_1

10. Hexanoyl-[acyl-carrier protein]:malonyl-CoA C-acyltransferase(decarboxylating, oxoacyl- and enoyl-reducing) (rxn05326_c0), EC 1.3.1.9
   H+ + NADH + (2E)-Hexenoyl-[acp] → NAD + Hexanoyl-ACP  (cytosol)
   Genes: QQR05409_1 or QQR05411_1 or QQR05412_1

11. hexanoyl-[acyl-carrier protein]:malonyl-[acyl-carrier-protein] C-acyltransferase (decarboxylating) (rxn05350_c0), EC 2.3.1.179, 2.3.1.41
   H+ + Hexanoyl-ACP + Malonyl-acyl-carrierprotein- → CO2 + 3-oxooctanoyl-acp + ACP  (cytosol)
   Genes: QQR05408_1 or QQR05409_1 or QQR05412_1

12. (3R)-3-Hydroxyoctanoyl-[acyl-carrier-protein]:NADP+ oxidoreductase (rxn05341_c0), EC 2.3.1.85, 2.3.1.86
   NADP + (R)-3-Hydroxyoctanoyl-[acyl-carrier protein] ⇌ H+ + NADPH + 3-oxooctanoyl-acp  (cytosol)
   Genes: QQR05409_1 or QQR05412_1

13. Hexanoyl-[acyl-carrier protein]:oxoacyl- and enoyl-reducing and thioester-hydrolysing) (rxn05357_c0), EC 2.3.1.86, 2.3.1.85
   H+ + NADPH + (2E)-Hexenoyl-[acp] → NADP + Hexanoyl-ACP  (cytosol)
   Genes: QQR05409_1 or QQR05411_1

14. (3R)-3-Hydroxypalmitoyl-[acyl-carrier-protein] hydro-lyase (rxn05332_c0), EC 2.3.1.85, 2.3.1.86
   R-3-hydroxypalmitoyl-acyl-carrierprotein- ⇌ H2O + (2E)-Hexadecenoyl-[acp]  (cytosol)
   Genes: QQR05409_1 or QQR05412_1

15. Hexadecanoyl-[acyl-carrier protein]:malonyl-CoA C-acyltransferase(decarboxylating, oxoacyl- and enoyl-reducing) (rxn05328_c0), EC 1.3.1.9
   H+ + NADH + (2E)-Hexadecenoyl-[acp] → NAD + hexadecanoyl-acp  (cytosol)
   Genes: QQR05409_1 or QQR05411_1 or QQR05412_1

16. trans hexadecenoyl-[acp] reductase (rxn08392_c0), EC 1.3.1.9
   H+ + NADH + (2E)-Hexadecenoyl-[acp] → NAD + Palmitoyl-ACP  (cytosol)
   Genes: QQR05411_1

17. 3-oxoacyl-[acyl-carrier-protein] synthase (n-C18:0) (rxn08001_c0), EC 2.3.1.179, 2.3.1.41
   H+ + Malonyl-acyl-carrierprotein- + Palmitoyl-ACP → CO2 + ACP + 3-Oxooctadecanoyl-[acyl-carrier protein]  (cytosol)
   Genes: QQR05408_1

18. 3-oxoacyl-[acyl-carrier-protein] reductase (n-C18:0) (rxn07992_c0), EC 1.1.1.100
   H+ + NADPH + 3-Oxooctadecanoyl-[acyl-carrier protein] ⇌ NADP + R-3-Hydroxyoctadecanoyl-acyl-carrierprotein-  (cytosol)
   Genes: QQR05409_1

19. 3-hydroxyacyl-[acyl-carrier-protein] dehydratase (n-C18:0) (rxn07979_c0), EC 4.2.1.59, 4.2.1.58, 4.2.1.60, 4.2.1.61
   R-3-Hydroxyoctadecanoyl-acyl-carrierprotein- → H2O + trans-octadec-2-enoyl-[acyl-carrier protein]  (cytosol)

20. trans hexadecenoyl-[acp] reductase (NADPH, B-specific) (rxn08393_c0), EC 1.3.1.10, 1.3.1.104, 1.3.1.39
   H+ + NADPH + (2E)-Hexadecenoyl-[acp] ⇌ NADP + Palmitoyl-ACP  (cytosol)
   Genes: QQR05411_1

21. (3R)-3-Hydroxybutanoyl-[acyl-carrier-protein] hydro-lyase (rxn05334_c0), EC 2.3.1.85, 2.3.1.86
   (R)-3-Hydroxyoctanoyl-[acyl-carrier protein] → H2O + (2E)-Octenoyl-[acp]  (cytosol)
   Genes: QQR05409_1 or QQR05412_1

22. Octanoyl-[acyl-carrier protein]:malonyl-CoA C-acyltransferase(decarboxylating, oxoacyl- and enoyl-reducing) (rxn05325_c0), EC 1.3.1.9
   H+ + NADH + (2E)-Octenoyl-[acp] → NAD + Octanoyl-ACP  (cytosol)
   Genes: QQR05409_1 or QQR05411_1 or QQR05412_1

23. Octanoyl-[acyl-carrier protein]:malonyl-[acyl-carrier-protein] C-acyltransferase (decarboxylating) (rxn05343_c0), EC 2.3.1.179, 2.3.1.41
   H+ + Octanoyl-ACP + Malonyl-acyl-carrierprotein- → CO2 + 3-oxodecanoyl-acp + ACP  (cytosol)
   Genes: QQR05408_1 or QQR05409_1 or QQR05412_1

24. (3R)-3-Hydroxydecanoyl-[acyl-carrier-protein]:NADP+ oxidoreductase (rxn05338_c0), EC 2.3.1.85, 2.3.1.86
   H+ + NADPH + 3-oxodecanoyl-acp → NADP + (R)-3-Hydroxydecanoyl-[acyl-carrier protein]  (cytosol)
   Genes: QQR05409_1 or QQR05412_1

25. (3R)-3-Hydroxybutanoyl-[acyl-carrier-protein] hydro-lyase (rxn05333_c0), EC 2.3.1.85, 2.3.1.86
   (R)-3-Hydroxydecanoyl-[acyl-carrier protein] ⇌ H2O + (2E)-Decenoyl-[acp]  (cytosol)
   Genes: QQR05409_1 or QQR05412_1

26. Decanoyl-[acyl-carrier protein]:malonyl-CoA C-acyltransferase(decarboxylating, oxoacyl- and enoyl-reducing) (rxn05327_c0), EC 1.3.1.9
   H+ + NADH + (2E)-Decenoyl-[acp] → NAD + Decanoyl-ACP  (cytosol)
   Genes: QQR05409_1 or QQR05411_1 or QQR05412_1

27. Decanoyl-[acyl-carrier protein]:malonyl-[acyl-carrier-protein] C-acyltransferase (decarboxylating) (rxn05348_c0), EC 2.3.1.179, 2.3.1.41
   H+ + Decanoyl-ACP + Malonyl-acyl-carrierprotein- → CO2 + 3-oxododecanoyl-acp + ACP  (cytosol)
   Genes: QQR05408_1 or QQR05409_1 or QQR05412_1

28. (3R)-3-Hydroxydodecanoyl-[acyl-carrier-protein]:NADP+ oxidoreductase (rxn05340_c0), EC 2.3.1.85, 2.3.1.86
   NADP + D-3-Hydroxydodecanoyl-[acp] ⇌ H+ + NADPH + 3-oxododecanoyl-acp  (cytosol)
   Genes: QQR05409_1 or QQR05412_1

29. Octanoyl-[acyl-carrier protein]:malonyl-CoA C-acyltransferase(decarboxylating, oxoacyl- and enoyl-reducing and thioester-hydrolysing) (rxn05352_c0), EC 2.3.1.86, 2.3.1.85
   H+ + NADPH + (2E)-Octenoyl-[acp] → NADP + Octanoyl-ACP  (cytosol)
   Genes: QQR05409_1 or QQR05411_1

30. (3R)-3-Hydroxypalmitoyl-[acyl-carrier-protein] hydro-lyase (rxn05335_c0), EC 2.3.1.85, 2.3.1.86
   HMA ⇌ H2O + (2E)-Tetradecenoyl-[acp]  (cytosol)
   Genes: QQR05409_1 or QQR05412_1

31. Tetradecanoyl-[acyl-carrier protein]:malonyl-CoA C-acyltransferase(decarboxylating, oxoacyl- and enoyl-reducing) (rxn05323_c0), EC 1.3.1.9
   H+ + NADH + (2E)-Tetradecenoyl-[acp] → NAD + Myristoyl-ACP  (cytosol)
   Genes: QQR05409_1 or QQR05411_1 or QQR05412_1

32. Tetradecanoyl-[acyl-carrier protein]:malonyl-[acyl-carrier-protein] C-acyltransferase (decarboxylating) (rxn05344_c0), EC 2.3.1.179, 2.3.1.41
   H+ + Myristoyl-ACP + Malonyl-acyl-carrierprotein- → CO2 + 3-oxohexadecanoyl-acp + ACP  (cytosol)
   Genes: QQR05408_1 or QQR05409_1 or QQR05412_1

33. (3R)-3-Hydroxypalmitoyl-[acyl-carrier-protein]:NADP+ oxidoreductase (rxn05336_c0), EC 2.3.1.85, 2.3.1.86
   NADP + R-3-hydroxypalmitoyl-acyl-carrierprotein- ⇌ H+ + NADPH + 3-oxohexadecanoyl-acp  (cytosol)
   Genes: QQR05409_1 or QQR05412_1

34. (3R)-3-Hydroxybutanoyl-[acyl-carrier protein]:NADP+ oxidoreductase (rxn05339_c0), EC 2.3.1.85, 2.3.1.86
   NADP + (R)-3-Hydroxybutanoyl-[acyl-carrier protein] ⇌ H+ + NADPH + Acetoacetyl-ACP  (cytosol)
   Genes: QQR05409_1 or QQR05412_1

35. Dodecanoyl-[acyl-carrier protein]: malonyl-CoA C-acyltransferase(decarboxylating, oxoacyl- and enoyl-reducing and thioester-hydrolysing) (rxn05355_c0), EC 2.3.1.86, 2.3.1.85
   H+ + NADPH + (2E)-Dodecenoyl-[acp] → NADP + Dodecanoyl-ACP  (cytosol)
   Genes: QQR05409_1 or QQR05411_1

36. acyl-[acyl-carrier-protein]:NAD+ oxidoreductase (rxn05994_c0), EC 1.3.1.9
   H+ + NADH + trans-2,3-Dehydroacyl-[acyl-carrier protein] → NAD + Acyl-[acyl-carrier protein]  (cytosol)
   Genes: QQR05411_1

37. Acyl-[acyl-carrier protein]:NADP+ oxidoreductase (A-specific) (rxn05995_c0), EC 1.3.1.10, 1.3.1.104, 1.3.1.39
   H+ + NADPH + trans-2,3-Dehydroacyl-[acyl-carrier protein] → NADP + Acyl-[acyl-carrier protein]  (cytosol)
   Genes: QQR05411_1

38. (3R)-3-Hydroxypalmitoyl-[acyl-carrier protein] hydro-lyase (rxn06698_c0), EC 4.2.1.59, 4.2.1.58, 4.2.1.60, 4.2.1.61
   R-3-hydroxypalmitoyl-acyl-carrierprotein- ⇌ H2O + 2-Hexadecenoyl-[acyl-carrier protein]  (cytosol)

39. rxn07579 (rxn07579_c0), EC 1.3.1.9
   H+ + NADH + (2E)-Octadecenoyl-[acp] → NAD + Stearoyl-[acyl-carrier protein]  (cytosol)
   Genes: QQR05411_1

40. 3-oxoacyl-[acyl-carrier-protein] synthase (n-C12:1) (rxn07997_c0), EC 2.3.1.179, 2.3.1.41
   H+ + Malonyl-acyl-carrierprotein- + cis-dec-3-enoyl-[acyl-carrier protein] → CO2 + ACP + 3-oxo-cis-dodec-5-enoyl-[acyl-carrier protein]  (cytosol)
   Genes: QQR05408_1

41. 3-oxoacyl-[acyl-carrier-protein] reductase (n-C12:1) (rxn07987_c0), EC 1.1.1.100
   H+ + NADPH + 3-oxo-cis-dodec-5-enoyl-[acyl-carrier protein] ⇌ NADP + (R)-3-hydroxy-cis-dodec-5-enoyl-[acyl-carrier protein]  (cytosol)
   Genes: QQR05409_1

42. 3-hydroxyacyl-[acyl-carrier-protein] dehydratase (n-C12:1) (rxn07976_c0), EC 4.2.1.59, 4.2.1.58, 4.2.1.60, 4.2.1.61
   (R)-3-hydroxy-cis-dodec-5-enoyl-[acyl-carrier protein] → H2O + trans-3-cis-5-dodecenoyl-[acyl-carrier protein]  (cytosol)

43. enoyl-[acyl-carrier-protein] reductase (NADH) (n-C12:1) (rxn08386_c0), EC 1.3.1.9
   H+ + NADH + trans-3-cis-5-dodecenoyl-[acyl-carrier protein] ⇌ NAD + cis-dodec-5-enoyl-[acyl-carrier protein]  (cytosol)
   Genes: QQR05411_1

44. 3-oxoacyl-[acyl-carrier-protein] synthase (n-C14:1) (rxn07998_c0), EC 2.3.1.179, 2.3.1.41
   H+ + Malonyl-acyl-carrierprotein- + cis-dodec-5-enoyl-[acyl-carrier protein] → CO2 + ACP + 3-oxo-cis-myristol-7-eoyl-[acyl-carrier protein]  (cytosol)
   Genes: QQR05408_1

45. 3-oxoacyl-[acyl-carrier-protein] reductase (n-C14:1) (rxn07989_c0), EC 1.1.1.100
   H+ + NADPH + 3-oxo-cis-myristol-7-eoyl-[acyl-carrier protein] ⇌ NADP + (R)-3-hydroxy-cis-myristol-7-eoyl-[acyl-carrier protein]  (cytosol)
   Genes: QQR05409_1

46. 3-hydroxyacyl-[acyl-carrier-protein] dehydratase (n-C14:1) (rxn07977_c0), EC 4.2.1.59, 4.2.1.58, 4.2.1.60, 4.2.1.61
   (R)-3-hydroxy-cis-myristol-7-eoyl-[acyl-carrier protein] → H2O + trans-3-cis-7-myristoleoyl-[acyl-carrier protein]  (cytosol)

47. enoyl-[acyl-carrier-protein] reductase (NADH) (n-C14:1) (rxn08390_c0), EC 1.3.1.9
   H+ + NADH + trans-3-cis-7-myristoleoyl-[acyl-carrier protein] ⇌ NAD + Tetradecenoyl-ACP  (cytosol)
   Genes: QQR05411_1

48. 3-oxoacyl-[acyl-carrier-protein] synthase (n-C16:1) (rxn08000_c0), EC 2.3.1.179, 2.3.1.41
   H+ + Malonyl-acyl-carrierprotein- + Tetradecenoyl-ACP → CO2 + ACP + 3-oxo-cis-palm-9-eoyl-[acyl-carrier protein]  (cytosol)
   Genes: QQR05408_1

49. 3-oxoacyl-[acyl-carrier-protein] reductase (n-C16:1) (rxn07991_c0), EC 1.1.1.100
   H+ + NADPH + 3-oxo-cis-palm-9-eoyl-[acyl-carrier protein] ⇌ NADP + (R)-3-hydroxy-cis-palm-9-eoyl-[acyl-carrier protein]  (cytosol)
   Genes: QQR05409_1

50. 3-hydroxyacyl-[acyl-carrier-protein] dehydratase (n-C16:1) (rxn07978_c0), EC 4.2.1.59, 4.2.1.58, 4.2.1.60, 4.2.1.61
   (R)-3-hydroxy-cis-palm-9-eoyl-[acyl-carrier protein] → H2O + trans-3-cis-9-palmitoleoyl-[acyl-carrier protein]  (cytosol)

51. enoyl-[acyl-carrier-protein] reductase (NADH) (n-C16:1) (rxn08394_c0), EC 1.3.1.9
   H+ + NADH + trans-3-cis-9-palmitoleoyl-[acyl-carrier protein] ⇌ NAD + Hexadecenoyl-ACP  (cytosol)
   Genes: QQR05411_1

52. 3-oxoacyl-[acyl-carrier-protein] synthase (n-C18:1) (rxn08002_c0), EC 2.3.1.179, 2.3.1.41
   H+ + Malonyl-acyl-carrierprotein- + Hexadecenoyl-ACP → CO2 + ACP + 3-oxo-cis-vacc-11-enoyl-[acyl-carrier protein]  (cytosol)
   Genes: QQR05408_1

53. 3-oxoacyl-[acyl-carrier-protein] reductase (n-C18:1) (rxn07993_c0), EC 1.1.1.100
   H+ + NADPH + 3-oxo-cis-vacc-11-enoyl-[acyl-carrier protein] ⇌ NADP + (R)-3-hydroxy-cis-vacc-11-enoyl-[acyl-carrier protein]  (cytosol)
   Genes: QQR05409_1

54. 3-hydroxyacyl-[acyl-carrier-protein] dehydratase (n-C18:1) (rxn07980_c0), EC 4.2.1.59, 4.2.1.58, 4.2.1.60, 4.2.1.61
   (R)-3-hydroxy-cis-vacc-11-enoyl-[acyl-carrier protein] → H2O + trans-3-cis-11-vacceoyl-[acyl-carrier protein]  (cytosol)

55. enoyl-[acyl-carrier-protein] reductase (NADH) (n-C18:1) (rxn08398_c0), EC 1.3.1.9
   H+ + NADH + trans-3-cis-11-vacceoyl-[acyl-carrier protein] ⇌ NAD + Octadecenoyl-ACP  (cytosol)
   Genes: QQR05411_1

56. b-ketoacyl synthetase (Iso-C14:0) (rxn13667_c0), EC 2.3.1.179, 2.3.1.41
   12 H+ + 8 NADPH + 4 Malonyl-acyl-carrierprotein- + Iso-C6:0 ACP → 4 H2O + 4 CO2 + 8 NADP + 4 ACP + Iso-C14:0 ACP  (cytosol)
   Genes: QQR05408_1

57. b-ketoacyl synthetase (Iso-C15:0) (rxn13668_c0), EC 2.3.1.179, 2.3.1.41
   12 H+ + 8 NADPH + 4 Malonyl-acyl-carrierprotein- + Iso-C7:0 ACP → 4 H2O + 4 CO2 + 8 NADP + 4 ACP + iso-C15:0 ACP  (cytosol)
   Genes: QQR05408_1

58. b-ketoacyl synthetase (C15:0) (rxn13669_c0), EC 2.3.1.179, 2.3.1.41
   15 H+ + 10 NADPH + 5 Malonyl-acyl-carrierprotein- + Fatty Acid (n-C5:0 ACP) → 5 H2O + 5 CO2 + 10 NADP + 5 ACP + pentadecanoyl-ACP (n-C15:0ACP)  (cytosol)
   Genes: QQR05408_1

59. b-ketoacyl synthetase (Iso-C16:0) (rxn13671_c0), EC 2.3.1.179, 2.3.1.41
   15 H+ + 10 NADPH + 5 Malonyl-acyl-carrierprotein- + Iso-C6:0 ACP → 5 H2O + 5 CO2 + 10 NADP + 5 ACP + Iso-C16:0 ACP  (cytosol)
   Genes: QQR05408_1

60. b-ketoacyl synthetase (C17:0) (rxn13673_c0), EC 2.3.1.179, 2.3.1.41
   18 H+ + 12 NADPH + 6 Malonyl-acyl-carrierprotein- + Fatty Acid (n-C5:0 ACP) → 6 H2O + 6 CO2 + 12 NADP + 6 ACP + heptadecanoyl-ACP (n-C17:0ACP)  (cytosol)
   Genes: QQR05408_1

61. MALONYL-ACPDECARBOX-RXN (rxn27984_c0), EC 2.3.1.179, 2.3.1.41
   H+ + Malonyl-acyl-carrierprotein- → CO2 + Acetyl-ACP  (cytosol)
   Genes: QQR05408_1

62. Acyl-[acyl-carrier-protein]:malonyl-[acyl-carrier-protein] C-acyltransferase (decarboxylating) (rxn05347_c0), EC 2.3.1.179, 2.3.1.41
   H+ + Malonyl-acyl-carrierprotein- + Acetyl-ACP → CO2 + Acetoacetyl-ACP + ACP  (cytosol)
   Genes: QQR05408_1 or QQR05409_1 or QQR05412_1